One subsystem of 43771.9 (emmamglass/PATHGENN), a genome-scale metabolic model of Corynebacterium urealyticum: 12 reactions and 12 genes.
The model file names no subsystems; reactions are grouped by the subsystem or pathway that their identifiers have in BiGG, VMH, KEGG or MetaCyc, so a group may be only a fragment of its pathway.
The model names genes by KEGG entries, such as sacd:HS1genome_2384. These are probably homologs, not this organism's own genes.

1. Geranylgeranyl Diphosphate:Sn-3-O-(Geranylgeranyl)Glycerol 1-Phosphate Geranylgeranyltransferase, EC 2.5.1.42
   Geranylgeranyl diphosphate + sn-3-O-(Geranylgeranyl)glycerol 1-phosphate -> 2,3-Bis-O-(geranylgeranyl)glycerol 1-phosphate + PPi + H+  (cytosol)
   Genes: sacd:HS1genome_2384

2. Phsophatidyl-L-serine carboxy-lyase, EC 4.1.1.65
   ps_BS + H+ <-> Phosphatidylethanolamine + CO2  (cytosol)
   Genes: lbj:LBJ_1632 or tpar:AV541_04870 or laj:A0128_11655

3. Phosphatidylethanolamine phosphatidohydrolase, EC 3.1.4.4
   H2O + Phosphatidylethanolamine <-> H+ + Aminoethanol + 1,2-diacyl-sn-glycerol 3-phosphate  (cytosol)
   Genes: mcg:GL4_0147

4. CTP:phosphatidate cytidyltransferase, EC 2.7.7.41
   1,2-diacyl-sn-glycerol 3-phosphate + CTP <-> CDP-diacylglycerol + PPi  (cytosol)
   Genes: cur:cu0822

5. CDPdiacylglycerol:sn-glycerol-3-phosphate 3-phosphatidyltransferase, EC 2.7.8.5
   Glycerol-3-phosphate + CDP-diacylglycerol <-> Phosphatidylglycerophosphate + CMP + H+  (cytosol)
   Genes: cur:cu0866 or cur:cu0927

6. Phosphatidylcholine phosphatidohydrolase, EC 3.1.4.4
   Lecithin + H2O <-> H+ + Choline + 1,2-diacyl-sn-glycerol 3-phosphate  (cytosol)
   Genes: mcg:GL4_0147

7. Glycerophosphodiester phosphodiesterase (Glycerophosphoethanolamine), EC 3.1.4.2, 3.1.4.46
   Glycerophosphoethanolamine + H2O -> Aminoethanol + H+ + Glycerol-3-phosphate  (cytosol)
   Genes: cur:cu0124

8. 1.1.1.8-RXN, EC 1.1.1.94
   NAD + Glycerol-3-phosphate <-> Glycerone-phosphate + NADH + H+  (cytosol)
   Genes: cur:cu0777

9. Glycerol-3-Phosphate Dehydrogenase (Nad(P)+)-(Nadp), EC 1.1.1.94
   NADP + Glycerol-3-phosphate <-> NADPH + H+ + Glycerone-phosphate  (cytosol)
   Genes: cur:cu0777

10. CTP:sn-glycerol-3-phosphate cytidylyltransferase, EC 2.7.7.39
   CTP + Glycerol-3-phosphate -> CDPglycerol + PPi  (cytosol)

11. Sn-Glycero-3-Phosphocholine Glycerophosphohydrolase, EC 3.1.4.2, 3.1.4.46
   Glycerophosphocholine + H2O -> Choline + H+ + Glycerol-3-phosphate  (cytosol)
   Genes: cur:cu0124

12. cardiolipin synthase, EC 2.7.8.-
   2 Phosphatidylglycerol <-> Cardiolipin + Glycerol  (cytosol)
   Genes: cur:cu1725 or xph:XppCFBP6546_13635

Genes: sacd:HS1genome_2384, lbj:LBJ_1632, tpar:AV541_04870, laj:A0128_11655, cur:cu0777, cur:cu0124, cur:cu0822, cur:cu1725, xph:XppCFBP6546_13635, cur:cu0866, cur:cu0927, mcg:GL4_0147

Subsystem: Glycerophospholipid metabolism